De Novo Triacylglycerol Biosynthesis TG(18:3(6Z,9Z,12Z)/24:1(15Z)/18:3(9Z,12Z,15Z)) (SMP0024583, PW025458)

Organism: Homo sapiens
Category: Metabolic

Steps
1. NADH + Dihydroxyacetone phosphate + Hydrogen Ion => NAD + Glycerol 3-phosphate; catalysed by Glycerol-3-phosphate dehydrogenase [NAD(+)], cytoplasmic (GPD1)
2. gamma-Linolenoyl-CoA + Glycerol 3-phosphate => Coenzyme A + LPA(18:3(6Z,9Z,12Z)/0:0); catalysed by Glycerol-3-phosphate acyltransferase 1, mitochondrial (GPAM)
3. Nervonoyl-CoA + LPA(18:3(6Z,9Z,12Z)/0:0) => Coenzyme A + PA(18:3(6Z,9Z,12Z)/24:1(15Z)); catalysed by 1-acyl-sn-glycerol-3-phosphate acyltransferase alpha (AGPAT1)
4. Water + PA(18:3(6Z,9Z,12Z)/24:1(15Z)) => DG(18:3(6Z,9Z,12Z)/24:1(15Z)/0:0) + Phosphate; catalysed by Phosphatidate phosphatase LPIN1 (LPIN1)
5. alpha-Linolenoyl-CoA + DG(18:3(6Z,9Z,12Z)/24:1(15Z)/0:0) => Coenzyme A + TG(18:3(6Z,9Z,12Z)/24:1(15Z)/18:3(9Z,12Z,15Z)); catalysed by Diacylglycerol O-acyltransferase 1 (DGAT1)

Linked pathways
Glycolysis via Dihydroxyacetone phosphate

Proteins
Glycerol-3-phosphate acyltransferase 1, mitochondrial (GPAM, Q9HCL2); Glycerol-3-phosphate dehydrogenase [NAD(+)], cytoplasmic (GPD1, P21695); 1-acyl-sn-glycerol-3-phosphate acyltransferase alpha (AGPAT1, Q99943); Diacylglycerol O-acyltransferase 1 (DGAT1, O75907); Phosphatidate phosphatase LPIN1 (LPIN1, Q14693)

Metabolites
Coenzyme A; DG(18:3(6Z,9Z,12Z)/24:1(15Z)/0:0); Dihydroxyacetone phosphate; Glycerol 3-phosphate; Hydrogen Ion; LPA(18:3(6Z,9Z,12Z)/0:0); NAD; NADH; Nervonoyl-CoA; PA(18:3(6Z,9Z,12Z)/24:1(15Z)); Phosphate; TG(18:3(6Z,9Z,12Z)/24:1(15Z)/18:3(9Z,12Z,15Z)); Water; alpha-Linolenoyl-CoA; gamma-Linolenoyl-CoA

Description
A triglyceride (TG, triacylglycerol, TAG, or triacylglyceride) is an ester derived from glycerol and three fatty acids. Triglycerides are the main constituents of body fat in humans and other animals, as well as vegetable fat. They are also present in the blood to enable the bidirectional transference of adipose fat and blood glucose from the liver, and are a major component of human skin oils. (Wikipedia) De novo biosynthesis of triglycerides is also known as the phosphatidic acid pathway, and it is mainly associated with the liver and adipose tissue. All membrane-localized enzymes are coloured dark green in the image. First, dihydroxyacetone phosphate (or glycerone phosphate) from glycolysis is used by the cytosolic enzyme glycerol-3-phosphate dehydrogenase [NAD(+)] to synthesize sn-glycerol 3-phosphate. Second, the mitochondrial outer membrane enzyme glycerol-3-phosphate acyltransferase esterifies an acyl-group to the sn-1 position of sn-glycerol 3-phosphate to form 1-acyl-sn-glycerol 3-phosphate (lysophosphatidic acid or LPA). The next three steps are localized to the endoplasmic reticulum membrane. The enzyme 1-acyl-sn-glycerol-3-phosphate acyltransferase converts LPA into phosphatidic acid (1,2-diacyl-sn-glycerol 3-phosphate) by esterifying an acyl-group to the sn-2 position of the glycerol backbone. Next, magnesium-dependent phosphatidate phosphatase catalyzes the conversion of phosphatidic acid into diacylglycerol. Last, the enzyme diacylglycerol O-acyltransferase synthesizes triacylglycerol from diacylglycerol and a fatty acyl-CoA.

References
PMID 18238778, PMID 21873652, PMID 16214399, PMID 8944226, PMID 24549054, PMID 7772607, PMID 14702039, PMID 17974005